One subsystem of Alcanivorax-pacificus (paromita98/RECONSTRUCTION-OF-GENOME-SCALE-METABOLIC-MODEL), a genome-scale metabolic model of Isoalcanivorax pacificus: 44 reactions and 5 genes.

reaction | equation | compartment | EC | gene rule | PMID
Succinate:CoA ligase (ADP-forming) | ATP + CoA + Succinate <-> Phosphate + ADP + Succinyl-CoA | cytosol | 6.2.1.5 | NZ_CP004387_1_1789479_1790621 and NZ_CP004387_1_1790645_1791502 | -
Succinyl-CoA:acetyl-CoA C-acyltransferase | CoA + 3-Oxoadipyl-CoA -> Acetyl-CoA + Succinyl-CoA | cytosol | 2.3.1.16 | - | -
(S)-3-Hydroxybutanoyl-CoA:NAD+ oxidoreductase | NAD + (S)-3-Hydroxybutyryl-CoA <-> H+ + NADH + Acetoacetyl-CoA | cytosol | 1.1.1.35 | NZ_CP004387_1_2463094_2461097 or NZ_CP004387_1_2848754_2850901 | -
Itaconate:CoA ligase (ADP-forming) | H+ + ATP + CoA + Itaconate <-> Phosphate + ADP + Itaconyl-CoA | cytosol | 6.2.1.5 | NZ_CP004387_1_1789479_1790621 and NZ_CP004387_1_1790645_1791502 | -
3-Hydroxypropionyl-CoA hydro-lyase | 3-Hydroxypropanoyl-CoA <-> H2O + Acrylyl-CoA | cytosol | 4.2.1.17 | NZ_CP004387_1_2463094_2461097 or NZ_CP004387_1_2848754_2850901 | -
3-Hydroxyisopentyl-CoA hydro-lyase | 3-Hydroxyisovaleryl-CoA <-> H2O + H+ + Dimethylacryloyl-CoA | cytosol | 4.2.1.17 | NZ_CP004387_1_2463094_2461097 or NZ_CP004387_1_2848754_2850901 | -
(S)-3-Hydroxydodecanoyl-CoA hydro-lyase | (S)-3-Hydroxydodecanoyl-CoA <-> H2O + (2E)-Dodecenoyl-CoA | cytosol | 4.2.1.17 | NZ_CP004387_1_2463094_2461097 or NZ_CP004387_1_2848754_2850901 | -
(2S,3S)-3-Hydroxy-2-methylbutanoyl-CoA hydro-liase | 2-methyl-3-hydroxy-butyryl-CoA <-> H2O + Tiglyl-CoA | cytosol | 4.2.1.17 | NZ_CP004387_1_2463094_2461097 or NZ_CP004387_1_2848754_2850901 | -
Enoyl-CoA-hydratase-1 | H2O + H+ + Tiglyl-CoA <-> 3-Hydroxy-2-methyl-butyryl-CoA | cytosol | 4.2.1.17 | NZ_CP004387_1_2463094_2461097 or NZ_CP004387_1_2848754_2850901 | -
(S)-3-Hydroxyisobutyryl-CoA hydro-lyase | H2O + Methacrylyl-CoA <-> (S)-3-Hydroxyisobutyryl-CoA | cytosol | 4.2.1.17 | NZ_CP004387_1_2463094_2461097 or NZ_CP004387_1_2848754_2850901 | -
(S)-3-Hydroxyhexadecanoyl-CoA:NAD+ oxidoreductase | NAD + (S)-3-Hydroxyhexadecanoyl-CoA <-> H+ + NADH + 3-Oxopalmitoyl-CoA | cytosol | 1.1.1.35 | NZ_CP004387_1_2463094_2461097 or NZ_CP004387_1_2848754_2850901 | -
(S)-3-Hydroxyhexadecanoyl-CoA hydro-lyase | (S)-3-Hydroxyhexadecanoyl-CoA <-> H2O + (2E)-Hexadecenoyl-CoA | cytosol | 4.2.1.17 | NZ_CP004387_1_2463094_2461097 or NZ_CP004387_1_2848754_2850901 | -
(S)-3-Hydroxydodecanoyl-CoA:NAD+ oxidoreductase | NAD + (S)-3-Hydroxydodecanoyl-CoA <-> H+ + NADH + 3-Oxododecanoyl-CoA | cytosol | 1.1.1.35 | NZ_CP004387_1_2463094_2461097 or NZ_CP004387_1_2848754_2850901 | -
(S)-Hydroxydecanoyl-CoA:NAD+ oxidoreductase | NAD + (S)-Hydroxydecanoyl-CoA <-> H+ + NADH + 3-Oxodecanoyl-CoA | cytosol | 1.1.1.35 | NZ_CP004387_1_2463094_2461097 or NZ_CP004387_1_2848754_2850901 | -
(S)-Hydroxydecanoyl-CoA hydro-lyase | (S)-Hydroxydecanoyl-CoA <-> H2O + (2E)-Decenoyl-CoA | cytosol | 4.2.1.17 | NZ_CP004387_1_2463094_2461097 or NZ_CP004387_1_2848754_2850901 | -
(S)-Hydroxyoctanoyl-CoA:NAD+ oxidoreductase | NAD + (S)-Hydroxyoctanoyl-CoA <-> H+ + NADH + 3-Oxooctanoyl-CoA | cytosol | 1.1.1.35 | NZ_CP004387_1_2463094_2461097 or NZ_CP004387_1_2848754_2850901 | -
(S)-Hydroxyoctanoyl-CoA hydro-lyase | (S)-Hydroxyoctanoyl-CoA <-> H2O + (2E)-Octenoyl-CoA | cytosol | 4.2.1.17 | NZ_CP004387_1_2463094_2461097 or NZ_CP004387_1_2848754_2850901 | -
(S)-Hydroxyhexanoyl-CoA:NAD+ oxidoreductase | NAD + (S)-Hydroxyhexanoyl-CoA <-> H+ + NADH + 3-Oxohexanoyl-CoA | cytosol | 1.1.1.35 | NZ_CP004387_1_2463094_2461097 or NZ_CP004387_1_2848754_2850901 | -
(S)-Hydroxyhexanoyl-CoA hydro-lyase | (S)-Hydroxyhexanoyl-CoA <-> H2O + (2E)-Hexenoyl-CoA | cytosol | 4.2.1.17 | NZ_CP004387_1_2463094_2461097 or NZ_CP004387_1_2848754_2850901 | -
3alpha,7alpha,24-trihydroxy-5beta-cholestanoyl-CoA:NAD+ oxidoreductase | NAD + 3alpha,7alpha,24-Trihydroxy-5beta-cholestanoyl-CoA <-> H+ + NADH + 3alpha,7alpha-Dihydroxy-5beta-24-oxocholestanoyl-CoA | cytosol | 1.1.1.35 | NZ_CP004387_1_2463094_2461097 or NZ_CP004387_1_2848754_2850901 | -
3alpha,7alpha,12alpha,24-tetrahydroxy-5beta-cholestanoyl-CoA:NAD+ oxidoreductase | NAD + 3alpha,7alpha,12alpha,24-Tetrahydroxy-5beta-cholestanoyl-CoA <-> H+ + NADH + 3alpha,7alpha,12alpha-Trihydroxy-5beta-24-oxocholestanoyl-CoA | cytosol | 1.1.1.35 | NZ_CP004387_1_2463094_2461097 or NZ_CP004387_1_2848754_2850901 | -
3alpha,7alpha,12alpha,24-tetrahydroxy-5beta-cholestanoyl-CoA:NAD+ oxidoreductase | NAD + (24R,25R)-3alpha,7alpha,12alpha,24-Tetrahydroxy-5beta-cholestan-26- oyl-CoA <-> H+ + NADH + 3alpha,7alpha,12alpha-Trihydroxy-5beta-24-oxocholestanoyl-CoA | cytosol | 1.1.1.35 | NZ_CP004387_1_2463094_2461097 or NZ_CP004387_1_2848754_2850901 | -
(3S)-3-Hydroxyacyl-CoA:NAD+ oxidoreductase | NAD + (Hydroxymethylphenyl)succinyl-CoA <-> H+ + NADH + Benzoylsuccinyl-CoA | cytosol | 1.1.1.35 | NZ_CP004387_1_2463094_2461097 or NZ_CP004387_1_2848754_2850901 | -
cis-2-Methyl-5-isopropylhexa-2,5-dienoyl-CoA hydro-lyase | H2O + cis-2-Methyl-5-isopropylhexa-2,5-dienoyl-CoA <-> 3-Hydroxy-2,6-dimethyl-5-methylene-heptanoyl-CoA | cytosol | 4.2.1.17 | NZ_CP004387_1_2463094_2461097 or NZ_CP004387_1_2848754_2850901 | -
trans-2-Methyl-5-isopropylhexa-2,5-dienoyl-CoA hydro-lyase | H2O + trans-2-Methyl-5-isopropylhexa-2,5-dienoyl-CoA <-> 3-Hydroxy-2,6-dimethyl-5-methylene-heptanoyl-CoA | cytosol | 4.2.1.17 | NZ_CP004387_1_2463094_2461097 or NZ_CP004387_1_2848754_2850901 | -
(S)-3-hydroxyacyl-CoA:NAD+ oxidoreductase | H+ + NADH + 3-Oxoadipyl-CoA -> NAD + (3S)-3-Hydroxyadipyl-CoA | cytosol | 1.1.1.35 | NZ_CP004387_1_2463094_2461097 or NZ_CP004387_1_2848754_2850901 | -
(3S)-3-hydroxyacyl-CoA hydro-lyase | H2O + 5-Carboxy-2-pentenoyl-CoA <-> H+ + (3S)-3-Hydroxyadipyl-CoA | cytosol | 4.2.1.17 | NZ_CP004387_1_2463094_2461097 or NZ_CP004387_1_2848754_2850901 | -
(3S)-3-Hydroxyacyl-CoA:NAD+ oxidoreductase | NAD + (S)-3-Hydroxyacyl-CoA <-> H+ + NADH + 3-Oxoacyl-CoA | cytosol | 1.1.1.35 | NZ_CP004387_1_2463094_2461097 or NZ_CP004387_1_2848754_2850901 | -
(3S)-3-Hydroxyacyl-CoA hydro-lyase | (S)-3-Hydroxyacyl-CoA <-> H2O + trans-2-Enoyl-CoA | cytosol | 4.2.1.17 | NZ_CP004387_1_2463094_2461097 or NZ_CP004387_1_2848754_2850901 | -
(3R)-3-Hydroxyacyl-CoA hydro-lyase | (R)-3-Hydroxyacyl-CoA <-> H2O + cis-2,3-Dehydroacyl-CoA | cytosol | 4.2.1.17 | NZ_CP004387_1_2463094_2461097 or NZ_CP004387_1_2848754_2850901 | -
(S)-3-Hydroxytetradecanoyl-CoA:NAD+ oxidoreductase | H+ + NADH + 3-Oxotetradecanoyl-CoA -> NAD + (S)-3-Hydroxytetradecanoyl-CoA | cytosol | 1.1.1.35 | NZ_CP004387_1_2463094_2461097 or NZ_CP004387_1_2848754_2850901 | -
(S)-3-Hydroxytetradecanoyl-CoA hydro-lyase | (S)-3-Hydroxytetradecanoyl-CoA <-> H2O + (2E)-Tetradecenoyl-CoA | cytosol | 4.2.1.17 | NZ_CP004387_1_2463094_2461097 or NZ_CP004387_1_2848754_2850901 | -
rxn07679 | 3-Hydroxy-OPC8-CoA <-> H2O + trans-2-Enoyl-OPC8-CoA | cytosol | 4.2.1.17 | NZ_CP004387_1_2463094_2461097 or NZ_CP004387_1_2848754_2850901 | -
rxn07680 | NAD + 3-Hydroxy-OPC8-CoA <-> H+ + NADH + 3-Oxo-OPC8-CoA | cytosol | 1.1.1.35 | NZ_CP004387_1_2463094_2461097 or NZ_CP004387_1_2848754_2850901 | -
rxn07683 | 3-Hydroxy-OPC6-CoA <-> H2O + trans-2-Enoyl-OPC6-CoA | cytosol | 4.2.1.17 | NZ_CP004387_1_2463094_2461097 or NZ_CP004387_1_2848754_2850901 | -
rxn07684 | NAD + 3-Hydroxy-OPC6-CoA <-> H+ + NADH + 3-Oxo-OPC6-CoA | cytosol | 1.1.1.35 | NZ_CP004387_1_2463094_2461097 or NZ_CP004387_1_2848754_2850901 | -
rxn07687 | 3-Hydroxy-OPC4-CoA <-> H2O + trans-2-Enoyl-OPC4-CoA | cytosol | 4.2.1.17 | NZ_CP004387_1_2463094_2461097 or NZ_CP004387_1_2848754_2850901 | -
rxn07688 | NAD + 3-Hydroxy-OPC4-CoA <-> H+ + NADH + 3-Oxo-OPC4-CoA | cytosol | 1.1.1.35 | NZ_CP004387_1_2463094_2461097 or NZ_CP004387_1_2848754_2850901 | -
3-hydroxy-5-methylhex-4-enoyl-CoA hydro-lyase | H2O + (2E)-5-Methylhexa-2,4-dienoyl-CoA <-> 3-Hydroxy-5-methylhex-4-enoyl-CoA | cytosol | 4.2.1.17 | NZ_CP004387_1_2463094_2461097 or NZ_CP004387_1_2848754_2850901 | -
3-hydroxy-5-methylhex-4-enoyl-CoA:NAD+ oxidoreductase | NAD + 3-Hydroxy-5-methylhex-4-enoyl-CoA <-> H+ + NADH + 5-Methyl-3-oxo-4-hexenoyl-CoA | cytosol | 1.1.1.35 | NZ_CP004387_1_2463094_2461097 or NZ_CP004387_1_2848754_2850901 | -
3-hydroxyacyl-CoA dehydratase (3-hydroxyoctadecanoyl-CoA) | (S)-3-Hydroxyoctadecanoyl-CoA <-> H2O + (2E)-Octadecenoyl-CoA | cytosol | 4.2.1.17 | NZ_CP004387_1_2463094_2461097 or NZ_CP004387_1_2848754_2850901 | -
3-hydroxyacyl-CoA dehydrogenase (3-oxooctadecanoyl-CoA) | NAD + (S)-3-Hydroxyoctadecanoyl-CoA -> H+ + NADH + 3-Oxostearoyl-CoA | cytosol | 1.1.1.35 | NZ_CP004387_1_2463094_2461097 or NZ_CP004387_1_2848754_2850901 | -
Enoyl-CoA hydratase | H2O + H+ + Methacrylyl-CoA <-> 3-Hydroxyisobutyryl-CoA | cytosol | 4.2.1.17 | NZ_CP004387_1_2463094_2461097 or NZ_CP004387_1_2848754_2850901 | -
3-Hydroxy-2-methylpropanoate:NAD+ oxidoreductase | NAD + (2R)-3-hydroxy-2-methylpropanoate <-> H+ + NADH + (2S)-2-methyl-3-oxopropanoate | cytosol | 1.1.1.35 | NZ_CP004387_1_2463094_2461097 or NZ_CP004387_1_2848754_2850901 or NZ_CP004387_1_2837937_2837059 | -

Subsystem: adipate biosynthesis